One subsystem of Tepidimicrobiaceae_MAG_05_testmultiplegenomes (TheMEMOLab/SalmonMicrobialGenomeAtlas_SMGA), a genome-scale metabolic model of an organism or community that the file does not name: 4 reactions and 7 genes.

- L-3-Cyanoalanine + L-glutamate + H+ <=> gamma-Glutamyl-beta-cyanoalanine + H2O in the cytosol. (5-Glutamyl)-peptide:amino-acid 5-glutamyltransferase, encoded by Tepidimicrobiaceae_MAG_05__testmultiplegenomes.RAST.CDS.2111.
- L-3-Cyanoalanine + L-glutamate + 2 H+ => gamma-Glutamyl-3-aminopropiononitrile + CO2 + H2O in the cytosol. (5-Glutamyl)-peptide:amino-acid 5-glutamyltransferase, encoded by Tepidimicrobiaceae_MAG_05__testmultiplegenomes.RAST.CDS.2111.
- L-cysteinylglycine + H2O => L-cysteine + Glycine in the cytosol. Alanyl Aminopeptidase (Cys-Gly) (EC 3.4.11.1, 3.4.11.2, 3.4.11.23), encoded by Tepidimicrobiaceae_MAG_05__testmultiplegenomes.RAST.CDS.1999 or Tepidimicrobiaceae_MAG_05__testmultiplegenomes.RAST.CDS.2150 or (Tepidimicrobiaceae_MAG_05__testmultiplegenomes.RAST.CDS.1245 or Tepidimicrobiaceae_MAG_05__testmultiplegenomes.RAST.CDS.1231 or Tepidimicrobiaceae_MAG_05__testmultiplegenomes.RAST.CDS.1232 or Tepidimicrobiaceae_MAG_05__testmultiplegenomes.RAST.CDS.31) or Tepidimicrobiaceae_MAG_05__testmultiplegenomes.RAST.CDS.2150.
- L-cysteinylglycine + L-glutamate => Reduced glutathione + H2O in the cytosol. Gamma-glutamyltransferase, encoded by Tepidimicrobiaceae_MAG_05__testmultiplegenomes.RAST.CDS.2111.

Subsystem: Glutathione metabolism